Microbial metabolism in diverse environments - Natronosalvus halobius (part 2 of 2)
KEGG pathway halv01120
Organism: Natronosalvus halobius (Prokaryotes > Archaea > Methanobacteriota > Natronosalvus)
Derived from the reference map by orthology, which does not show that the pathway is active here.

Further reactions:
  Formate + Tetrahydrofolate <=> 10-Formyltetrahydrofolate. Tetrahydrofolate + Formate + ATP <=> ADP + Orthophosphate + 10-Formyltetrahydrofolate (R00943, EC 6.3.4.3). Catalysed by formate--tetrahydrofolate ligase: NGM15_07090.
  10-Formyltetrahydrofolate <=> 5,10-Methenyltetrahydrofolate. 5,10-Methenyltetrahydrofolate + H2O <=> 10-Formyltetrahydrofolate + H+ (R01655, EC 3.5.4.9). Catalysed by methylenetetrahydrofolate dehydrogenase (NADP+) / methenyltetrahydrofolate cyclohydrolase: NGM15_03365.
  5,10-Methenyltetrahydrofolate <=> 5,10-Methylenetetrahydrofolate. 5,10-Methylenetetrahydrofolate + NADP+ <=> 5,10-Methenyltetrahydrofolate + NADPH (R01220, EC 1.5.1.5). Catalysed by methylenetetrahydrofolate dehydrogenase (NADP+) / methenyltetrahydrofolate cyclohydrolase: NGM15_03365.
  (2R)-3-Sulfolactate <=> 3-Sulfopyruvate. (2R)-3-Sulfolactate + NAD+ <=> 3-Sulfopyruvate + NADH + H+ (R07136, EC 1.1.1.37). Catalysed by malate dehydrogenase: mdh.
  Oxaloacetate <=> Phosphoenolpyruvate. ATP + Oxaloacetate <=> ADP + Phosphoenolpyruvate + CO2 (R00341, EC 4.1.1.49). Catalysed by phosphoenolpyruvate carboxykinase (ATP): NGM15_03140.
  (S)-Malate <=> Pyruvate + CO2. (S)-Malate + NADP+ <=> Pyruvate + CO2 + NADPH + H+ (R00216, EC 1.1.1.40). Catalysed by malate dehydrogenase (oxaloacetate-decarboxylating)(NADP+): NGM15_02360.
  3'-Phosphoadenylyl sulfate <=> Sulfite. Thioredoxin + 3'-Phosphoadenylyl sulfate <=> Thioredoxin disulfide + Sulfite + Adenosine 3',5'-bisphosphate (R02021, EC 1.8.4.8). Catalysed by phosphoadenosine phosphosulfate reductase: NGM15_05155.
  Ectoine <=> N(alpha)-Acetyl-L-2,4-diaminobutyrate. Ectoine + H2O <=> N(alpha)-Acetyl-L-2,4-diaminobutyrate (R09800, EC 3.5.4.44). Catalysed by ectoine hydrolase: NGM15_13095.
  Nitrite <=> Nitric oxide. Nitric oxide + H2O + Ferricytochrome c <=> Nitrite + Ferrocytochrome c + H+ (R00783, EC 1.7.2.1). Catalysed by nitrite reductase (NO-forming): nirK (NGM15_02550).
  Nitrite <=> Nitric oxide. Nitric oxide + H2O + Oxidized azurin <=> Nitrite + Reduced azurin + H+ (R00785, EC 1.7.2.1). Catalysed by nitrite reductase (NO-forming): nirK.
  Nitrite <=> Ammonia. Ammonia + 2 H2O + 6 Oxidized ferredoxin <=> Nitrite + 6 Reduced ferredoxin + 6 H+ (R00790, EC 1.7.7.1). Catalysed by ferredoxin-nitrite reductase: NGM15_12545, NGM15_14275.
  Thiosulfate <=> Tetrathionate. 2 Thiosulfate + Decylubiquinone <=> Tetrathionate + Decylubiquinol (R07177, EC 1.8.5.2). Catalysed by thiosulfate dehydrogenase (quinone) large subunit: NGM15_06400, NGM15_13490.
  (Z)-But-2-ene-1,2,3-tricarboxylate <=> (2S,3R)-3-Hydroxybutane-1,2,3-tricarboxylate. (2S,3R)-3-Hydroxybutane-1,2,3-tricarboxylate <=> (Z)-But-2-ene-1,2,3-tricarboxylate + H2O (R04425, EC 4.2.1.99). Catalysed by aconitate hydratase A / 2-methylisocitrate dehydratase: acnA.
  Acetaldehyde <=> Acetate. Acetaldehyde + NAD+ + H2O <=> Acetate + NADH + H+ (R00710, EC 1.2.1.3). Catalysed by aldehyde dehydrogenase (NAD+): NGM15_04825, NGM15_08515.
  Acetate <=> Acetyl-CoA. ATP + Acetate + CoA <=> ADP + Acetyl-CoA + Orthophosphate (R00229, EC 6.2.1.13). Catalysed by acetate---CoA ligase (ADP-forming): NGM15_07830.
  Succinate <=> Succinyl-CoA. Succinyl-CoA + Acetate <=> Acetyl-CoA + Succinate (R10343, EC 2.8.3.18). Catalysed by succinyl-CoA:acetate CoA-transferase: NGM15_18105.
  Pyruvate <=> Phosphoenolpyruvate. ATP + Pyruvate <=> ADP + Phosphoenolpyruvate (R00200, EC 2.7.1.40). Catalysed by pyruvate kinase: pyk (NGM15_08675).
  Phosphoenolpyruvate <=> Enolpyruvoyl-2-diphospho-5'-guanosine. Phosphoenolpyruvate + GTP <=> Enolpyruvoyl-2-diphospho-5'-guanosine + Diphosphate (R12646, EC 2.7.7.105). Catalysed by 2-phospho-L-lactate/phosphoenolpyruvate guanylyltransferase: cofC.
  Enolpyruvoyl-2-diphospho-5'-guanosine + 7,8-Didemethyl-8-hydroxy-5-deazariboflavin <=> Dehydro coenzyme F420-0. Enolpyruvoyl-2-diphospho-5'-guanosine + 7,8-Didemethyl-8-hydroxy-5-deazariboflavin <=> GMP + Dehydro coenzyme F420-0 (R12648, EC 2.7.8.28). Catalysed by LPPG:FO 2-phospho-L-lactate transferase: cofD.
  Pyruvate <=> Acetyl-CoA. Pyruvate + CoA + NAD+ <=> Acetyl-CoA + CO2 + NADH + H+ (R00209, EC 1.2.1.104). Catalysed by pyruvate dehydrogenase E1 component subunit alpha: NGM15_02675, pdhA (NGM15_07070), pdhA (NGM15_08590), pdhA (NGM15_12895), NGM15_17105; pyruvate dehydrogenase E1 component subunit beta: NGM15_12900, NGM15_17100; dihydrolipoyl dehydrogenase: lpdA (NGM15_12610), lpdA (NGM15_17115); pyruvate dehydrogenase E2 component (dihydrolipoyllysine-residue acetyltransferase): NGM15_12905, NGM15_17120.
  Succinate semialdehyde <=> Succinate. Succinate semialdehyde + NAD+ + H2O <=> Succinate + NADH + H+ (R00713, EC 1.2.1.16). Catalysed by succinate-semialdehyde dehydrogenase / glutarate-semialdehyde dehydrogenase: NGM15_15925.
  Succinate semialdehyde <=> Succinate. Succinate semialdehyde + NADP+ + H2O <=> Succinate + NADPH + H+ (R00714, EC 1.2.1.16, 1.2.1.79). Catalysed by succinate-semialdehyde dehydrogenase / glutarate-semialdehyde dehydrogenase: NGM15_15925.
  (S)-3-Hydroxybutanoyl-CoA <=> Acetoacetyl-CoA. (S)-3-Hydroxybutanoyl-CoA + NADP+ <=> Acetoacetyl-CoA + NADPH + H+ (R01976, EC 1.1.1.157). Catalysed by 3-hydroxybutyryl-CoA dehydrogenase: NGM15_01205, NGM15_09710.
  L-Glutamate <=> L-Glutamine. 2 L-Glutamate + 2 Oxidized ferredoxin <=> L-Glutamine + 2-Oxoglutarate + 2 Reduced ferredoxin + 2 H+ (R00021, EC 1.4.7.1). Catalysed by glutamate synthase (ferredoxin): gltB (NGM15_01985).
  L-Glutamate <=> 2-Oxoglutarate. L-Glutamate + NAD+ + H2O <=> 2-Oxoglutarate + Ammonia + NADH + H+ (R00243, EC 1.4.1.3). Catalysed by glutamate dehydrogenase (NAD(P)+): NGM15_08605, NGM15_08615.
  2-Oxoglutarate <=> Succinyl-CoA. 2-Oxoglutarate + CoA + NAD+ <=> Succinyl-CoA + CO2 + NADH + H+ (R08549, EC 1.2.1.105). Catalysed by dihydrolipoyl dehydrogenase: lpdA.
  4-Aminobutanoate <=> Succinate semialdehyde. 4-Aminobutanoate + 2-Oxoglutarate <=> Succinate semialdehyde + L-Glutamate (R01648, EC 2.6.1.19). Catalysed by 4-aminobutyrate aminotransferase: NGM15_03400, NGM15_13070; 4-aminobutyrate aminotransferase / (S)-3-amino-2-methylpropionate transaminase / 5-aminovalerate transaminase: NGM15_17455.
  L-Glutamate <=> L-Glutamyl-tRNA(Glu). tRNA(Glu) + L-Glutamate + ATP <=> L-Glutamyl-tRNA(Glu) + Diphosphate + AMP (R05578, EC 6.1.1.17). Catalysed by glutamyl-tRNA synthetase: NGM15_04595.
  L-Glutamyl-tRNA(Glu) <=> (S)-4-Amino-5-oxopentanoate. L-Glutamyl-tRNA(Glu) + NADPH + H+ <=> (S)-4-Amino-5-oxopentanoate + tRNA(Glu) + NADP+ (R04109, EC 1.2.1.70). Catalysed by glutamyl-tRNA reductase: hemA (NGM15_11115).
  (S)-4-Amino-5-oxopentanoate <=> 5-Aminolevulinate. 5-Aminolevulinate <=> (S)-4-Amino-5-oxopentanoate (R02272, EC 5.4.3.8). Catalysed by glutamate-1-semialdehyde 2,1-aminomutase: NGM15_12715, NGM15_17540.
  5-Aminolevulinate <=> Porphobilinogen. 2 5-Aminolevulinate <=> Porphobilinogen + 2 H2O (R00036, EC 4.2.1.24). Catalysed by porphobilinogen synthase: hemB (NGM15_09515).
  Porphobilinogen <=> Hydroxymethylbilane. 4 Porphobilinogen + H2O <=> Hydroxymethylbilane + 4 Ammonia (R00084, EC 2.5.1.61). Catalysed by hydroxymethylbilane synthase: hemC (NGM15_09955).
  Hydroxymethylbilane <=> Uroporphyrinogen III. Hydroxymethylbilane <=> Uroporphyrinogen III + H2O (R03165, EC 4.2.1.75). Catalysed by uroporphyrinogen-III synthase: NGM15_09945.
  Uroporphyrinogen III <=> Precorrin 2. 2 S-Adenosyl-L-methionine + Uroporphyrinogen III <=> 2 S-Adenosyl-L-homocysteine + Precorrin 2 (R03194, EC 2.1.1.107). Catalysed by uroporphyrin-III C-methyltransferase: cobA (NGM15_09950).
  3-Phospho-D-glycerate <=> 3-Phosphonooxypyruvate. 3-Phospho-D-glycerate + NAD+ <=> 3-Phosphonooxypyruvate + NADH + H+ (R01513, EC 1.1.1.95). Catalysed by D-3-phosphoglycerate dehydrogenase / 2-oxoglutarate reductase: serA (NGM15_13570).
  Glycerone phosphate <=> Methylglyoxal. Glycerone phosphate <=> Methylglyoxal + Orthophosphate (R01016, EC 4.2.3.3). Catalysed by methylglyoxal synthase: NGM15_01130.
  D-Ribose 5-phosphate <=> 5-Phospho-alpha-D-ribose 1-diphosphate. ATP + D-Ribose 5-phosphate <=> AMP + 5-Phospho-alpha-D-ribose 1-diphosphate (R01049, EC 2.7.6.1). Catalysed by ribose-phosphate pyrophosphokinase: NGM15_13600.
  Hydrogen sulfide + O-Acetyl-L-serine <=> Acetate + L-Cysteine. O-Acetyl-L-serine + Hydrogen sulfide <=> L-Cysteine + Acetate (R00897, EC 2.5.1.47). Catalysed by cysteine synthase: NGM15_05370, NGM15_07180.
  L-Serine <=> 5,10-Methylenetetrahydromethanopterin. L-Serine + 5,6,7,8-Tetrahydromethanopterin <=> 5,10-Methylenetetrahydromethanopterin + Glycine + H2O (R09099, EC 2.1.2.1). Catalysed by glycine hydroxymethyltransferase: NGM15_04755.
  2-Phospho-D-glycerate <=> 3-Phospho-D-glycerate (R01518, EC 5.4.2.11, 5.4.2.12). Catalysed by 2,3-bisphosphoglycerate-dependent phosphoglycerate mutase: NGM15_10690; 2,3-bisphosphoglycerate-independent phosphoglycerate mutase: gpmI (NGM15_12225).
  alpha-D-Glucose 6-phosphate <=> beta-D-Fructose 6-phosphate (R02740, EC 5.3.1.9). Catalysed by glucose-6-phosphate isomerase: NGM15_14165.
  Formate <=> CO2. Formate + NAD+ <=> H+ + CO2 + NADH (R00519, EC 1.17.1.9). Catalysed by formate dehydrogenase major subunit: fdhF (NGM15_01620).
  2,3-Dihydroxytoluene <=> 2-Hydroxy-6-keto-2,4-heptadienoate. 2,3-Dihydroxytoluene + Oxygen <=> 2-Hydroxy-6-keto-2,4-heptadienoate (R04089, EC 1.13.11.2). Catalysed by catechol 2,3-dioxygenase: NGM15_00710.
  Formaldehyde <=> Formate. Formaldehyde + NAD+ + H2O <=> Formate + NADH + H+ (R00604, EC 1.2.1.46). Catalysed by glutathione-independent formaldehyde dehydrogenase: NGM15_06995.
  L-Aspartate 4-semialdehyde <=> (2S,4S)-4-Hydroxy-2,3,4,5-tetrahydrodipicolinate. L-Aspartate 4-semialdehyde + Pyruvate <=> (2S,4S)-4-Hydroxy-2,3,4,5-tetrahydrodipicolinate + H2O (R10147, EC 4.3.3.7). Catalysed by 4-hydroxy-tetrahydrodipicolinate synthase: NGM15_03620, dapA (NGM15_14895), NGM15_16740.
  5-Hydroxyectoine <=> (2S,3S)-2-Acetamido-3-hydroxy-4-aminobutyrate. 5-Hydroxyectoine + H2O <=> (2S,3S)-2-Acetamido-3-hydroxy-4-aminobutyrate (R13638, EC 3.5.4.44). Catalysed by ectoine hydrolase: NGM15_13095.
  3-Oxopimeloyl-CoA <=> Glutaryl-CoA. 3-Oxopimeloyl-CoA + CoA <=> Glutaryl-CoA + Acetyl-CoA (R05586, EC 2.3.1.16). Catalysed by acetyl-CoA acyltransferase: NGM15_01525.
  (S)-Allantoin <=> Allantoate. (S)-Allantoin + H2O <=> Allantoate (R02425, EC 3.5.2.5). Catalysed by allantoinase: allB (NGM15_16265).
  Ammonia <=> L-Glutamine. ATP + L-Glutamate + Ammonia <=> ADP + Orthophosphate + L-Glutamine (R00253, EC 6.3.1.2). Catalysed by glutamine synthetase: glnA (NGM15_14015).
  Acrylic acid <=> Propenoyl-CoA. Acetyl-CoA + Acrylic acid <=> Acetate + Propenoyl-CoA (R05509, EC 2.8.3.12). Catalysed by glutaconate CoA-transferase, subunit A: NGM15_17500; glutaconate CoA-transferase, subunit B: NGM15_17495.
  Acrylic acid <=> Acrylamide. Acrylic acid + Ammonia <=> Acrylamide + H2O (R05551, EC 3.5.1.4). Catalysed by amidase: NGM15_09395, NGM15_17155.
  Sulfite <=> Sulfate. Sulfite + Oxygen + H2O <=> Sulfate + Hydrogen peroxide (R00533, EC 1.8.3.1). Catalysed by sulfite oxidase: NGM15_05410.
  Anthranilate <=> Anthraniloyl-CoA. ATP + Anthranilate + CoA <=> AMP + Diphosphate + Anthraniloyl-CoA (R00982, EC 6.2.1.32). Catalysed by 2-aminobenzoate-CoA ligase: NGM15_17160.
  Anthraniloyl-CoA <=> 2-Amino-5-oxocyclohex-1-enecarbonyl-CoA. Anthraniloyl-CoA + Oxygen + 2 NADH + 2 H+ <=> 2-Amino-5-oxocyclohex-1-enecarbonyl-CoA + H2O + 2 NAD+ (R03998, EC 1.14.13.40). Catalysed by anthraniloyl-CoA monooxygenase: NGM15_17050.
  Anthraniloyl-CoA <=> 2-Amino-5-oxocyclohex-1-enecarbonyl-CoA. Anthraniloyl-CoA + Oxygen + 2 NADPH + 2 H+ <=> 2-Amino-5-oxocyclohex-1-enecarbonyl-CoA + H2O + 2 NADP+ (R03999, EC 1.14.13.40). Catalysed by anthraniloyl-CoA monooxygenase: NGM15_17050.
  Thiosulfate <=> Sulfite. Thiosulfate + Cyanide ion <=> Sulfite + Thiocyanate (R01931, EC 2.8.1.1). Catalysed by thiosulfate/3-mercaptopyruvate sulfurtransferase: NGM15_10770, NGM15_10775.
  UDP-glucose <=> UDP-glucuronate. UDP-glucose + H2O + 2 NAD+ <=> UDP-glucuronate + 2 NADH + 2 H+ (R00286, EC 1.1.1.22). Catalysed by UDPglucose 6-dehydrogenase: NGM15_00340.
  O-Phospho-L-serine <=> L-Serine. O-Phospho-L-serine + H2O <=> L-Serine + Orthophosphate (R00582, EC 3.1.3.3). Catalysed by phosphoserine phosphatase: serB (NGM15_11965).
  D-Fructose 1-phosphate <=> Glycerone phosphate. D-Fructose 1-phosphate <=> Glycerone phosphate + D-Glyceraldehyde (R02568, EC 4.1.2.13). Catalysed by fructose-bisphosphate aldolase, class I: NGM15_09720; fructose-bisphosphate aldolase / 2-amino-3,7-dideoxy-D-threo-hept-6-ulosonate synthase: NGM15_09285.
  beta-D-Glucose <=> D-Glucono-1,5-lactone. beta-D-Glucose + NAD+ <=> D-Glucono-1,5-lactone + NADH + H+ (R01520, EC 1.1.1.47). Catalysed by glucose 1-dehydrogenase: NGM15_13305, NGM15_15715.
  beta-D-Glucose <=> D-Glucono-1,5-lactone. beta-D-Glucose + NADP+ <=> D-Glucono-1,5-lactone + NADPH + H+ (R01521, EC 1.1.1.47). Catalysed by glucose 1-dehydrogenase: NGM15_13305, NGM15_15715.
  beta-D-Glucose <=> beta-D-Glucose 6-phosphate. ATP + beta-D-Glucose <=> ADP + beta-D-Glucose 6-phosphate (R01600, EC 2.7.1.2). Catalysed by glucokinase: NGM15_01500, NGM15_15140.
  alpha-D-Glucose <=> alpha-D-Glucose 6-phosphate. ATP + alpha-D-Glucose <=> ADP + alpha-D-Glucose 6-phosphate (R01786, EC 2.7.1.2). Catalysed by glucokinase: NGM15_01500, NGM15_15140.
  D-Glucose 1-phosphate <=> alpha-D-Glucose 6-phosphate (R00959, EC 5.4.2.2). Catalysed by phosphomannomutase / phosphoglucomutase: glmM (NGM15_13615), glmM (NGM15_15720).
  Butanoyl-CoA <=> Crotonoyl-CoA. Butanoyl-CoA + FAD <=> FADH2 + Crotonoyl-CoA (R01175, EC 1.3.8.1). Catalysed by butyryl-CoA dehydrogenase: NGM15_17060.
  Benzoyl phosphate <=> Benzoate. Benzoyl phosphate + H2O <=> Benzoate + Orthophosphate (R01421, EC 3.6.1.7). Catalysed by acylphosphatase: NGM15_15880.
  L-Homoserine <=> O-Phospho-L-homoserine. ATP + L-Homoserine <=> ADP + O-Phospho-L-homoserine (R01771, EC 2.7.1.39). Catalysed by homoserine kinase: NGM15_11255.
  O-Phospho-L-homoserine <=> L-Threonine. O-Phospho-L-homoserine + H2O <=> L-Threonine + Orthophosphate (R01466, EC 4.2.3.1). Catalysed by threonine synthase: NGM15_09155, thrC (NGM15_11405), NGM15_11775, thrC (NGM15_16050).
  L-Threonine <=> Glycine. L-Threonine <=> Glycine + Acetaldehyde (R00751, EC 4.1.2.48). Catalysed by threonine aldolase: ltaE (NGM15_11935).
  L-Homoserine <=> L-Aspartate 4-semialdehyde. L-Homoserine + NAD+ <=> L-Aspartate 4-semialdehyde + NADH + H+ (R01773, EC 1.1.1.3). Catalysed by homoserine dehydrogenase: NGM15_01480.
  L-Homoserine <=> L-Aspartate 4-semialdehyde. L-Homoserine + NADP+ <=> L-Aspartate 4-semialdehyde + NADPH + H+ (R01775, EC 1.1.1.3). Catalysed by homoserine dehydrogenase: NGM15_01480.
  L-Homoserine <=> O-Succinyl-L-homoserine. Succinyl-CoA + L-Homoserine <=> CoA + O-Succinyl-L-homoserine (R01777, EC 2.3.1.46). Catalysed by homoserine O-acetyltransferase/O-succinyltransferase: metX (NGM15_11980).
  N-Succinyl-LL-2,6-diaminoheptanedioate <=> LL-2,6-Diaminoheptanedioate. N-Succinyl-LL-2,6-diaminoheptanedioate + H2O <=> Succinate + LL-2,6-Diaminoheptanedioate (R02734, EC 3.5.1.18). Catalysed by succinyl-diaminopimelate desuccinylase: NGM15_00380, NGM15_14870.
  LL-2,6-Diaminoheptanedioate <=> meso-2,6-Diaminoheptanedioate (R02735, EC 5.1.1.7). Catalysed by diaminopimelate epimerase: dapF (NGM15_14875).
  meso-2,6-Diaminoheptanedioate <=> L-Lysine. meso-2,6-Diaminoheptanedioate <=> L-Lysine + CO2 (R00451, EC 4.1.1.20). Catalysed by diaminopimelate decarboxylase: lysA (NGM15_14880).
  7-Methyl-3-oxo-6-octenoyl-CoA <=> 5-Methylhex-4-enoyl-CoA + Acetyl-CoA. 7-Methyl-3-oxo-6-octenoyl-CoA + CoA <=> 5-Methylhex-4-enoyl-CoA + Acetyl-CoA (R08091, EC 2.3.1.16). Catalysed by acetyl-CoA acyltransferase: NGM15_01525.
  5-Methyl-3-oxo-4-hexenoyl-CoA <=> 3-Methylcrotonyl-CoA. 5-Methyl-3-oxo-4-hexenoyl-CoA + CoA <=> 3-Methylcrotonyl-CoA + Acetyl-CoA (R08095, EC 2.3.1.16). Catalysed by acetyl-CoA acyltransferase: NGM15_01525.
  2,3,4,5-Tetrahydrodipicolinate <=> (2S,4S)-4-Hydroxy-2,3,4,5-tetrahydrodipicolinate. 2,3,4,5-Tetrahydrodipicolinate + NAD+ + H2O <=> (2S,4S)-4-Hydroxy-2,3,4,5-tetrahydrodipicolinate + NADH + H+ (R04198, EC 1.17.1.8). Catalysed by 4-hydroxy-tetrahydrodipicolinate reductase: dapB (NGM15_14890).
  2,3,4,5-Tetrahydrodipicolinate <=> (2S,4S)-4-Hydroxy-2,3,4,5-tetrahydrodipicolinate. 2,3,4,5-Tetrahydrodipicolinate + NADP+ + H2O <=> (2S,4S)-4-Hydroxy-2,3,4,5-tetrahydrodipicolinate + NADPH + H+ (R04199, EC 1.17.1.8). Catalysed by 4-hydroxy-tetrahydrodipicolinate reductase: dapB.
  2,3,4,5-Tetrahydrodipicolinate <=> N-Succinyl-2-L-amino-6-oxoheptanedioate. Succinyl-CoA + 2,3,4,5-Tetrahydrodipicolinate + H2O <=> CoA + N-Succinyl-2-L-amino-6-oxoheptanedioate (R04365, EC 2.3.1.117). Catalysed by 2,3,4,5-tetrahydropyridine-2,6-dicarboxylate N-succinyltransferase: NGM15_14885.
  3-Sulfocatechol <=> 2-Hydroxymuconate. 3-Sulfocatechol + Oxygen + H2O <=> 2-Hydroxymuconate + Sulfite (R07795, EC 1.13.11.2). Catalysed by catechol 2,3-dioxygenase: NGM15_00710.
  Chloroacetaldehyde <=> Chloroacetic acid. Chloroacetaldehyde + NAD+ + H2O <=> Chloroacetic acid + NADH + H+ (R05286, EC 1.2.1.3). Catalysed by aldehyde dehydrogenase (NAD+): NGM15_04825, NGM15_08515.
  trans-3-Chloroallyl aldehyde <=> trans-3-Chloroacrylic acid. trans-3-Chloroallyl aldehyde + H2O <=> trans-3-Chloroacrylic acid + 2 H+ (R05237, EC 1.2.1.3). Catalysed by aldehyde dehydrogenase (NAD+): NGM15_04825, NGM15_08515.
  cis-3-Chloroallyl aldehyde <=> cis-3-Chloroacrylic acid. cis-3-Chloroallyl aldehyde + H2O <=> cis-3-Chloroacrylic acid + 2 H+ (R05238, EC 1.2.1.3). Catalysed by aldehyde dehydrogenase (NAD+): NGM15_04825, NGM15_08515.
  3-Vinylcatechol <=> 2-Hydroxy-6-oxoocta-2,4,7-trienoate. 3-Vinylcatechol + Oxygen <=> 2-Hydroxy-6-oxoocta-2,4,7-trienoate (R05404, EC 1.13.11.2). Catalysed by catechol 2,3-dioxygenase: NGM15_00710.
  Benzoylacetyl-CoA <=> Benzoyl-CoA. Benzoylacetyl-CoA + CoA <=> Benzoyl-CoA + Acetyl-CoA (R05506, EC 2.3.1.16). Catalysed by acetyl-CoA acyltransferase: NGM15_01525.
  4-Chlorocatechol <=> 5-Chloro-2-hydroxymuconic semialdehyde. 4-Chlorocatechol + Oxygen <=> 5-Chloro-2-hydroxymuconic semialdehyde (R05406, EC 1.13.11.2). Catalysed by catechol 2,3-dioxygenase: NGM15_00710.
  2-Phenylacetamide <=> Phenylacetic acid. 2-Phenylacetamide + H2O <=> Phenylacetic acid + Ammonia (R02540, EC 3.5.1.4). Catalysed by amidase: NGM15_09395, NGM15_17155.
  Benzamide <=> Benzoate. Benzamide + H2O <=> Benzoate + Ammonia (R05590, EC 3.5.1.4). Catalysed by amidase: NGM15_09395, NGM15_17155.
  2,4-Diamino-6-nitrotoluene <=> 2,4-Diamino-6-hydroxylaminotoluene (R08034, EC 1.2.7.1). Catalysed by pyruvate ferredoxin oxidoreductase alpha subunit: NGM15_09495; pyruvate ferredoxin oxidoreductase beta subunit: NGM15_09490.
  3,24-Dioxocholest-4-en-26-oyl-CoA <=> 3-Oxochol-4-en-24-oyl-CoA. 3,24-Dioxocholest-4-en-26-oyl-CoA + CoA <=> 3-Oxochol-4-en-24-oyl-CoA + Propanoyl-CoA (R13467, EC 2.3.1.16). Catalysed by acetyl-CoA acyltransferase: NGM15_01525.
  3,22-Dioxochol-4-en-24-oyl-CoA <=> 3-Oxopregnene-20-carboxyl-CoA. 3,22-Dioxochol-4-en-24-oyl-CoA + CoA <=> 3-Oxopregnene-20-carboxyl-CoA + Acetyl-CoA (R13471, EC 2.3.1.16). Catalysed by acetyl-CoA acyltransferase: NGM15_01525.
  3-[(3aS,4S,5R,7aS)-5-Hydroxy-7a-methyl-1-oxooctahydro-1H-inden-4-yl]-3-oxopropanoyl-CoA <=> (3aS,4S,5R,7aS)-5-Hydroxy-7a-methyl-1-oxooctahydro-1H-indene-4-carboxyl-CoA + Acetyl-CoA. 3-[(3aS,4S,5R,7aS)-5-Hydroxy-7a-methyl-1-oxooctahydro-1H-inden-4-yl]-3-oxopropanoyl-CoA + CoA <=> (3aS,4S,5R,7aS)-5-Hydroxy-7a-methyl-1-oxooctahydro-1H-indene-4-carboxyl-CoA + Acetyl-CoA (R13479, EC 2.3.1.16). Catalysed by acetyl-CoA acyltransferase: NGM15_01525.
  9-Carboxy-6-methyl-3,7-dioxononanoyl-CoA <=> 7-Carboxy-4-methyl-5-oxoheptanoyl-CoA. 9-Carboxy-6-methyl-3,7-dioxononanoyl-CoA + CoA <=> 7-Carboxy-4-methyl-5-oxoheptanoyl-CoA + Acetyl-CoA (R13483, EC 2.3.1.16). Catalysed by acetyl-CoA acyltransferase: NGM15_01525.

Other genes on the map:
  NGM15_05125: glucose 1-dehydrogenase [K22969; EC 1.1.1.47]
  NGM15_13875: cupin domain-containing protein [K26933; EC 4.2.99.25]

Modules complete in this genome:
  F420 biosynthesis, archaea (M00378)
  CAM (Crassulacean acid metabolism), dark (M00168)

Related pathways:
  Glycolysis / Gluconeogenesis; Citrate cycle (TCA cycle); Pentose phosphate pathway; Fructose and mannose metabolism; Ascorbate and aldarate metabolism; Purine metabolism; Glycine, serine and threonine metabolism; Lysine biosynthesis; Lysine degradation; Tyrosine metabolism; Phenylalanine metabolism; Benzoate degradation; Inositol phosphate metabolism; Pyruvate metabolism; Xylene degradation; Chloroalkane and chloroalkene degradation; Aminobenzoate degradation; Glyoxylate and dicarboxylate metabolism; Styrene degradation; Methane metabolism; Carbon fixation by Calvin cycle; Other carbon fixation pathways; Vitamin B6 metabolism; Nicotinate and nicotinamide metabolism; Pinene, camphor and geraniol degradation; Nitrogen metabolism; Sulfur metabolism
